Phosphatidylcholine Biosynthesis PC(18:4(6Z,9Z,12Z,15Z)/20:3(5Z,8Z,11Z)) (SMP0014549, PW015420)

Organism: Homo sapiens
Category: Metabolite Pathway / Metabolic

Description
Phosphatidylcholines (PC) are a class of phospholipids that incorporate a phosphocholine headgroup into a diacylglycerol backbone. They are the most abundant phospholipid in eukaryotic cell membranes and has both structural and signalling roles. In eukaryotes, there exist two phosphatidylcholine biosynthesis pathways: the Kennedy pathway and the methylation pathway. The Kennedy pathway begins with the direct phosphorylation of free choline into phosphocholine followed by conversion into CDP-choline and subsequently phosphatidylcholine. It is the major synthesis route in animals. The methylation pathway involves the 3 successive methylations of phosphatidylethanolamine to form phosphatidylcholine. The first reaction of the Kennedy pathway involves the cytosol-localized enzyme choline/ethanolamine kinase catalyzing the conversion of choline into phosphocholine. Second, choline-phosphate cytidylyltransferase, localized to the endoplasmic reticulum membrane, catalyzes the conversion of phosphocholine to CDP-choline. Last, choline/ethanolaminephosphotransferase catalyzes phosphatidylcholine biosynthesis from CDP-choline. It requires either magnesium or manganese ions as cofactors. A parallel Kennedy pathway forms phosphatidylethanolamine from ethanolamine - the only difference being a different enzyme, ethanolamine-phosphate cytidylyltransferase, catalyzing the second step. Phosphatidylethanolamine is also synthesized from phosphatidylserine in the mitochondrial membrane by phosphatidylserine decarboxylase. Phosphatidylethanolamine funnels into the methylation pathway in which phosphatidylethanolamine N-methyltransferase (PEMT) then catalyzes three sequential N-methylation steps to convert phosphatidylethanolamine to phosphatidylcholine. PEMT uses S-adenosyl-L-methionine as a methyl donor.

Reactions and transport
1. Ethanolamine + Adenosine triphosphate => Adenosine diphosphate + Hydrogen Ion + O-Phosphoethanolamine; catalyst: Choline kinase alpha (CHKA); EC 2.7.1.82
2. Cytidine triphosphate + O-Phosphoethanolamine => CDP-Ethanolamine + Pyrophosphate; catalyst: Ethanolamine-phosphate cytidylyltransferase (PCYT2); EC 2.7.7.14
3. CDP-Ethanolamine + DG(18:4(6Z,9Z,12Z,15Z)/20:3(5Z,8Z,11Z)/0:0) => Cytidine monophosphate + PE(18:4(6Z,9Z,12Z,15Z)/20:3(5Z,8Z,11Z)); catalyst: Choline/ethanolaminephosphotransferase 1 (CEPT1)
4. PE(18:4(6Z,9Z,12Z,15Z)/20:3(5Z,8Z,11Z)) + S-Adenosylmethionine => S-Adenosylhomocysteine + PE-NMe(18:4(6Z,9Z,12Z,15Z)/20:3(5Z,8Z,11Z)); catalyst: Phosphatidylethanolamine N-methyltransferase (PEMT)
5. PE-NMe(18:4(6Z,9Z,12Z,15Z)/20:3(5Z,8Z,11Z)) + S-Adenosylmethionine => PE-NMe2(18:4(6Z,9Z,12Z,15Z)/20:3(5Z,8Z,11Z)) + S-Adenosylhomocysteine; catalyst: Phosphatidylethanolamine N-methyltransferase (PEMT); EC 2.1.1.71
6. PE-NMe2(18:4(6Z,9Z,12Z,15Z)/20:3(5Z,8Z,11Z)) + S-Adenosylmethionine => S-Adenosylhomocysteine + PC(18:4(6Z,9Z,12Z,15Z)/20:3(5Z,8Z,11Z)); catalyst: Phosphatidylethanolamine N-methyltransferase (PEMT); EC 2.1.1.71
7. Choline + Adenosine triphosphate => Adenosine diphosphate + Phosphorylcholine; catalyst: Choline kinase alpha (CHKA)
8. Cytidine triphosphate + Phosphorylcholine => CDP-Choline + Pyrophosphate; catalyst: Choline-phosphate cytidylyltransferase A (PCYT1A); EC 2.7.7.15
9. CDP-Choline + DG(18:4(6Z,9Z,12Z,15Z)/20:3(5Z,8Z,11Z)/0:0) => Cytidine monophosphate + Hydrogen Ion + PC(18:4(6Z,9Z,12Z,15Z)/20:3(5Z,8Z,11Z)); catalyst: Choline/ethanolaminephosphotransferase 1 (CEPT1)
10. PS(18:4(6Z,9Z,12Z,15Z)/20:3(5Z,8Z,11Z)) => PE(18:4(6Z,9Z,12Z,15Z)/20:3(5Z,8Z,11Z)) + Carbon dioxide; catalyst: Phosphatidylserine decarboxylase proenzyme (PISD)

Proteins
Phosphatidylethanolamine N-methyltransferase (PEMT, Q9UBM1); Phosphatidylserine decarboxylase proenzyme (PISD, Q9UG56); Ethanolamine-phosphate cytidylyltransferase (PCYT2, Q99447); Choline/ethanolaminephosphotransferase 1 (CEPT1, Q9Y6K0); Choline kinase alpha (CHKA, P35790); Choline-phosphate cytidylyltransferase A (PCYT1A, P49585)

Metabolites
Adenosine diphosphate; Adenosine triphosphate; CDP-Choline; CDP-Ethanolamine; Carbon dioxide; Choline; Cytidine monophosphate; Cytidine triphosphate; DG(18:4(6Z,9Z,12Z,15Z)/20:3(5Z,8Z,11Z)/0:0); Ethanolamine; Hydrogen Ion; O-Phosphoethanolamine; PC(18:4(6Z,9Z,12Z,15Z)/20:3(5Z,8Z,11Z)); PE(18:4(6Z,9Z,12Z,15Z)/20:3(5Z,8Z,11Z)); PE-NMe(18:4(6Z,9Z,12Z,15Z)/20:3(5Z,8Z,11Z)); PE-NMe2(18:4(6Z,9Z,12Z,15Z)/20:3(5Z,8Z,11Z)); PS(18:4(6Z,9Z,12Z,15Z)/20:3(5Z,8Z,11Z)); Phosphorylcholine; Pyrophosphate; S-Adenosylhomocysteine; S-Adenosylmethionine

References
PMID 19915674, PMID 22791820, PMID 10893425, PMID 24387990, PMID 24387991, PMID 7918629, PMID 9083101, PMID 14702039